One subsystem of Bacillus_anthracis_str._'Ames_Ancestor'_SEED_model (yw595/SEED), a genome-scale metabolic model of Bacillus anthracis str. 'Ames Ancestor': 5 reactions and 8 genes.

1. L-Arginine carboxy-lyase, EC 4.1.1.19
   L-Arginine + H+ -> CO2 + Agmatine  (cytosol)
   Genes: (peg.332) or (peg.4144)

2. Agmatine amidinohydrolase, EC 3.5.3.11
   H2O + Agmatine <-> Urea + Putrescine  (cytosol)
   Genes: peg.5503

3. S-Adenosylmethioninamine:putrescine 3-aminopropyltransferase, EC 2.5.1.16
   Putrescine + S-Adenosylmethioninamine <-> H+ + 5-Methylthioadenosine + Spermidine  (cytosol)
   Genes: (peg.5347) or (peg.5504)

4. Methylthioadenosine methylthioribohydrolase, EC 3.2.2.9
   H2O + 5-Methylthioadenosine <-> Adenine + 5-Methylthio-D-ribose  (cytosol)
   Genes: peg.4555

5. S-Adenosyl-L-methionine carboxy-lyase, EC 4.1.1.50
   S-Adenosyl-L-methionine + H+ -> CO2 + S-Adenosylmethioninamine  (cytosol)
   Genes: (peg.4762) or (peg.5348)

Genes: peg.332, peg.4144, peg.5347, peg.5504, peg.4762, peg.5348, peg.4555, peg.5503

Subsystem: Polyamine Metabolism